blankName (saracardoso/Metabolic_Models): Drug metabolism (part 3 of 4)
Organism: Homo sapiens
572 reactions and 55 genes.

282. oxidation of midazolam to 4-OH-midazolam in hepatocytes, EC 1.14.13.-, 1.14.14.1
   H+ + NADPH + O2 + Midazolam -> H2O + NADP+ + 4-OH-midazolam  (endoplasmic reticulum)
   Genes: CYP3A5 or CYP3A4
   Evidence: PMID 8689807, 3196361, 8185679, 18256203, 17635335 Closed in the default model.

283. 4OHMDZitr
   4-OH-midazolam [endoplasmic reticulum] -> 4-OH-midazolam [cytosol] Closed in the default model.

284. efflux of 4-OH-midazolam into hepatic vein
   4-OH-midazolam [cytosol] -> 4-OH-midazolam [extracellular]
   Evidence: PMID 18256203, 7199324 Closed in the default model.

285. oxidation of triol metabolite to 3-keto-5,6,-dihydroxy-pravastatin in hepatocytes, EC 1.14.13.-
   H+ + NADPH + O2 + triol metabolite of pravastatin -> 2 H2O + NADP+ + 3-keto-5,6,-dihydroxy-pravastatin  (endoplasmic reticulum)
   Genes: CYP3A4
   Evidence: PMID 9929499, 1680649, 9804052, 11192474 Closed in the default model.

286. 56DHPVSitr
   3-keto-5,6,-dihydroxy-pravastatin [endoplasmic reticulum] -> 3-keto-5,6,-dihydroxy-pravastatin [cytosol] Closed in the default model.

287. efflux of 3-keto-5,6,-dihydroxy-pravastatin into bile
   ATP [cytosol] + H2O [cytosol] + 3-keto-5,6,-dihydroxy-pravastatin [cytosol] -> ADP [cytosol] + H+ [cytosol] + Pi [cytosol] + 3-keto-5,6,-dihydroxy-pravastatin [extracellular]
   Genes: ABCC2 or ABCB11 or ABCG2
   Evidence: PMID 16714062, 17177112 Closed in the default model.

288. exit of 3-keto-5,6,-dihydroxy-pravastatin into hepatic vein
   3-keto-5,6,-dihydroxy-pravastatin [cytosol] -> 3-keto-5,6,-dihydroxy-pravastatin [extracellular]
   Evidence: PMID 1680649, 11192473, 9804052, 16714062, 18563955 Closed in the default model.

289. glucuronidation of 5-hydroxy-fluvastatin
   UDP-glucuronate + 5-hydroxy-fluvastatin -> H+ + UDP + 5-hydroxy-fluvastatin-glucuronide  (endoplasmic reticulum)
   Evidence: PMID 8104114 Closed in the default model.

290. oxidation of fluvastatin to 5-hydroxy-fluvastatin in hepatocytes, EC 1.14.13.-, 1.14.14.1
   H+ + NADPH + O2 + fluvastatin -> H2O + NADP+ + 5-hydroxy-fluvastatin  (endoplasmic reticulum)
   Genes: CYP2D6 or CYP2C9 or CYP2C8 or CYP3A4
   Evidence: PMID 10064574, 11368292, 8104114, 9804052 Closed in the default model.

291. glucuronidation of 6-hydroxy-fluvastatin
   UDP-glucuronate + 5-hydroxy-fluvastatin -> H+ + UDP + 6-hydroxy-fluvastatin-glucuronide  (endoplasmic reticulum)
   Evidence: PMID 8104114 Closed in the default model.

292. 5OHFVSitr
   5-hydroxy-fluvastatin [endoplasmic reticulum] -> 5-hydroxy-fluvastatin [cytosol] Closed in the default model.

293. efflux of 5-hydroxy-fluvastatin into bile for excretion into faeces
   ATP [cytosol] + H2O [cytosol] + 5-hydroxy-fluvastatin [cytosol] -> ADP [cytosol] + H+ [cytosol] + Pi [cytosol] + 5-hydroxy-fluvastatin [extracellular] Closed in the default model.

294. excretion of 6-alpha-OH-gliclazide into bile
   ATP [cytosol] + H2O [cytosol] + 6-alpha-OH-gliclazide [cytosol] -> ADP [cytosol] + H+ [cytosol] + Pi [cytosol] + 6-alpha-OH-gliclazide [extracellular]
   Evidence: PMID 1794262 Closed in the default model.

295. oxidation of gliclazide to 6-alpha-OH-gliclazide in hepatocytes
   H+ + NADPH + O2 + Gliclazide -> H2O + NADP+ + 6-alpha-OH-gliclazide  (endoplasmic reticulum)
   Evidence: PMID 18204476, 1794262, 17517049, 8825191, 3984386 Closed in the default model.

296. 6AHGLZitr
   6-alpha-OH-gliclazide [endoplasmic reticulum] -> 6-alpha-OH-gliclazide [cytosol] Closed in the default model.

297. excretion of 6-alpha-OH-gliclazide into hepatic vein
   6-alpha-OH-gliclazide [cytosol] -> 6-alpha-OH-gliclazide [extracellular]
   Evidence: PMID 8825191 Closed in the default model.

298. excretion of 6-beta-OH-gliclazide into bile
   ATP [cytosol] + H2O [cytosol] + 6-beta-OH-gliclazide [cytosol] -> ADP [cytosol] + H+ [cytosol] + Pi [cytosol] + 6-beta-OH-gliclazide [extracellular]
   Evidence: PMID 1794262 Closed in the default model.

299. excretion of 6-beta-OH-gliclazide-glucuronide into bile
   ATP [cytosol] + H2O [cytosol] + 6-beta-OH-gliclazide-glucuronide [cytosol] -> ADP [cytosol] + H+ [cytosol] + Pi [cytosol] + 6-beta-OH-gliclazide-glucuronide [extracellular]
   Evidence: PMID 1794262 Closed in the default model.

300. glucuronidation of 6-beta-OH-gliclazide-glucuronide in hepatocytes
   UDP-glucuronate + 6-beta-OH-gliclazide -> H+ + UDP + 6-beta-OH-gliclazide-glucuronide  (endoplasmic reticulum)
   Evidence: PMID 3984386 Closed in the default model.

301. 6BHGLZGLCitr
   6-beta-OH-gliclazide-glucuronide [endoplasmic reticulum] -> 6-beta-OH-gliclazide-glucuronide [cytosol] Closed in the default model.

302. excretion of 6-beta-OH-gliclazide-glucuronide into hepatic vein
   6-beta-OH-gliclazide-glucuronide [cytosol] -> 6-beta-OH-gliclazide-glucuronide [extracellular]
   Evidence: PMID 8825191 Closed in the default model.

303. oxidation of gliclazide to 6-beta-OH-gliclazide in hepatocytes, EC 1.14.13.-, 1.14.14.1
   H+ + NADPH + O2 + Gliclazide -> H2O + NADP+ + 6-beta-OH-gliclazide  (endoplasmic reticulum)
   Genes: CYP2D6 or CYP2C9 or CYP2C8 or CYP2C19
   Evidence: PMID 18204476, 1794262, 17517049, 8825191, 3984386 Closed in the default model.

304. 6BHGLZitr
   6-beta-OH-gliclazide [endoplasmic reticulum] -> 6-beta-OH-gliclazide [cytosol] Closed in the default model.

305. excretion of 6-beta-OH-gliclazide into hepatic vein
   6-beta-OH-gliclazide [cytosol] -> 6-beta-OH-gliclazide [extracellular]
   Evidence: PMID 8825191 Closed in the default model.

306. oxidation of 6-exomethylene simvastatin to 6-beta-hydroxy carboxy simvastatin lactone form, EC 1.14.13.-, 1.14.14.1
   NADPH + 2 O2 + 6'-exomethylene-simvastatin-lactone form -> H2O2 + NADP+ + 6'-beta-carboxy-simvastatin-lactone form  (endoplasmic reticulum)
   Genes: CYP2D6 or CYP3A5 or CYP2C8 or CYP3A4
   Evidence: PMID 9321523, 9804052, 1976071, 1971563, 15998357, 9217719, 16388406 Closed in the default model.

307. efflux of 6-epipravastatin into bile
   ATP [cytosol] + H2O [cytosol] + 6-epipravastatin [cytosol] -> ADP [cytosol] + H+ [cytosol] + Pi [cytosol] + 6-epipravastatin [extracellular]
   Genes: ABCC2 or ABCB11 or ABCG2
   Evidence: PMID 16714062, 17177112 Closed in the default model.

308. uptake of 6-epi-pravastatin by hepatocytes
   HCO3- [cytosol] + 6-epipravastatin [extracellular] -> HCO3- [extracellular] + 6-epipravastatin [cytosol]
   Genes: SLCO1B1 or SLCO2B1
   Evidence: PMID 17177112 Closed in the default model.

309. 6-epi-pravastatin exit into portal blood
   6-epipravastatin [cytosol] -> 6-epipravastatin [extracellular]
   Evidence: PMID 11192473 Closed in the default model.

310. isomerization of pravastatin to 6-epi-pravastatin in hepatocytes
   pravastatin -> 6-epipravastatin  (cytosol)
   Evidence: PMID 9929499, 1680649, 11192473, 9804052 Closed in the default model.

311. oxidation of 6-exomethylene simvastatin to 6-beta-hydroxy methyl simvastatin, EC 1.14.13.-, 1.14.14.1
   H+ + H2O + NADPH + O2 + 6'-exomethylene-simvastatin-lactone form -> H2O2 + NADP+ + 6'-beta-hydroxy-methyl-simvastatin-lactone form  (endoplasmic reticulum)
   Genes: CYP2D6 or CYP3A5 or CYP2C8 or CYP3A4
   Evidence: PMID 9321523, 9804052, 1976071, 1971563, 15998357, 9217719, 16388406 Closed in the default model.

312. conversion of 6-beta-hydroxy simvastatin lactone to acid form, EC 3.1.1.2
   H2O + 6'-beta-hydroxy simvastatin lactone -> H+ + 6'-beta-hydroxy simvastatin acid  (cytosol)
   Genes: PON3
   Evidence: PMID 1976071, 9321523 Closed in the default model.

313. efflux of 6-beta-hydroxy simvastatin acid into bile
   ATP [cytosol] + H2O [cytosol] + 6'-beta-hydroxy simvastatin acid [cytosol] -> ADP [cytosol] + H+ [cytosol] + Pi [cytosol] + 6'-beta-hydroxy simvastatin acid [extracellular] Closed in the default model.

314. oxidation of simvastatin to 6-beta-hydroxy simvastatin, EC 1.14.13.-, 1.14.14.1
   H+ + NADPH + O2 + simvastatin lactone form -> H2O + NADP+ + 6'-beta-hydroxy simvastatin lactone  (endoplasmic reticulum)
   Genes: CYP2D6 or CYP3A5 or CYP2C8 or CYP3A4
   Evidence: PMID 9321523, 9804052, 1976071, 1971563, 15998357, 9217719, 16388406 Closed in the default model.

315. 6HSMVitr
   6'-beta-hydroxy simvastatin lactone [endoplasmic reticulum] -> 6'-beta-hydroxy simvastatin lactone [cytosol] Closed in the default model.

316. oxidation of simvastatin to 6-exomethylene lactone form, EC 1.14.13.-, 1.14.14.1
   H+ + NADPH + O2 + simvastatin lactone form -> 2 H2O + NADP+ + 6'-exomethylene-simvastatin-lactone form  (endoplasmic reticulum)
   Genes: CYP2D6 or CYP3A5 or CYP2C8 or CYP3A4
   Evidence: PMID 9321523, 9804052, 1976071, 1971563, 15998357, 9217719, 16388406 Closed in the default model.

317. oxidation of fluvastatin to 6-hydroxy-fluvastatin in hepatocytes, EC 1.14.13.-
   H+ + NADPH + O2 + fluvastatin -> H2O + NADP+ + 6-hydroxy-fluvastatin  (endoplasmic reticulum)
   Genes: CYP2C9
   Evidence: PMID 10064574, 11368292, 8104114, 9804052 Closed in the default model.

318. excretion of 7-alpha-OH-gliclazide into bile
   ATP [cytosol] + H2O [cytosol] + 7-alpha-OH-gliclazide [cytosol] -> ADP [cytosol] + H+ [cytosol] + Pi [cytosol] + 7-alpha-OH-gliclazide [extracellular]
   Evidence: PMID 1794262 Closed in the default model.

319. oxidation of gliclazide to 7-alpha-OH-gliclazide in hepatocytes
   H+ + NADPH + O2 + Gliclazide -> H2O + NADP+ + 7-alpha-OH-gliclazide  (endoplasmic reticulum)
   Evidence: PMID 18204476, 1794262, 17517049, 8825191, 3984386 Closed in the default model.

320. 7AHGLZitr
   7-alpha-OH-gliclazide [endoplasmic reticulum] -> 7-alpha-OH-gliclazide [cytosol] Closed in the default model.

321. excretion of 7-alpha-OH-gliclazide into hepatic vein
   7-alpha-OH-gliclazide [cytosol] -> 7-alpha-OH-gliclazide [extracellular]
   Evidence: PMID 8825191 Closed in the default model.

322. excretion of 7-beta-OH-gliclazide into bile
   ATP [cytosol] + H2O [cytosol] + 7-beta-OH-gliclazide [cytosol] -> ADP [cytosol] + H+ [cytosol] + Pi [cytosol] + 7-beta-OH-gliclazide [extracellular]
   Evidence: PMID 1794262 Closed in the default model.

323. excretion of 7-beta-OH-gliclazide-glucuronide into bile
   ATP [cytosol] + H2O [cytosol] + 7-beta-OH-gliclazide-glucuronide [cytosol] -> ADP [cytosol] + H+ [cytosol] + Pi [cytosol] + 7-beta-OH-gliclazide-glucuronide [extracellular]
   Evidence: PMID 1794262 Closed in the default model.

324. glucuronidation of 7-beta-OH-gliclazide-glucuronide in hepatocytes
   UDP-glucuronate + 7-beta-OH-gliclazide -> H+ + UDP + 7-beta-OH-gliclazide-glucuronide  (endoplasmic reticulum)
   Evidence: PMID 3984386 Closed in the default model.

325. 7BHGLZGLCitr
   7-beta-OH-gliclazide-glucuronide [endoplasmic reticulum] -> 7-beta-OH-gliclazide-glucuronide [cytosol] Closed in the default model.

326. excretion of 7-beta-OH-gliclazide-glucuronide into hepatic vein
   7-beta-OH-gliclazide-glucuronide [cytosol] -> 7-beta-OH-gliclazide-glucuronide [extracellular]
   Evidence: PMID 8825191 Closed in the default model.

327. oxidation of gliclazide to 7-beta-OH-gliclazide in hepatocytes, EC 1.14.13.-, 1.14.14.1
   H+ + NADPH + O2 + Gliclazide -> H2O + NADP+ + 7-beta-OH-gliclazide  (endoplasmic reticulum)
   Genes: CYP2C9 or CYP2C8 or CYP2C19
   Evidence: PMID 18204476, 1794262, 17517049, 8825191, 3984386 Closed in the default model.

328. 7BHGLZitr
   7-beta-OH-gliclazide [endoplasmic reticulum] -> 7-beta-OH-gliclazide [cytosol] Closed in the default model.

329. excretion of 7-beta-OH-gliclazide into hepatic vein
   7-beta-OH-gliclazide [cytosol] -> 7-beta-OH-gliclazide [extracellular]
   Evidence: PMID 8825191 Closed in the default model.

330. efflux of acetaminophen by P-gp from the enterocytes into lumen, EC 3.6.3.44
   ATP [cytosol] + H2O [cytosol] + acetaminophen/paracetamol [cytosol] -> ADP [cytosol] + H+ [cytosol] + Pi [cytosol] + acetaminophen/paracetamol [extracellular]
   Genes: ABCB1
   Evidence: PMID 16930294, 20955690 Closed in the default model.

331. uptake of acetaminophen by enterocytes
   acetaminophen/paracetamol [extracellular] -> acetaminophen/paracetamol [cytosol]
   Evidence: PMID 8165189, 34689 Closed in the default model.

332. ACMPitr
   acetaminophen/paracetamol [cytosol] -> acetaminophen/paracetamol [endoplasmic reticulum] Closed in the default model.

333. glucuronidation of acetaminophen in hepatocytes, EC 2.4.1.17
   UDP-glucuronate + acetaminophen/paracetamol -> H+ + UDP + Acetaminophen glucuronide  (endoplasmic reticulum)
   Genes: UGT1A6 or UGT1A9 or UGT1A1
   Evidence: PMID 11714888, 11215692 Closed in the default model.

334. ACMPGLUitr
   Acetaminophen glucuronide [endoplasmic reticulum] -> Acetaminophen glucuronide [cytosol] Closed in the default model.

335. efflux of acetaminophen-glucuronide-conjugate from enterocytes into portal blood
   ATP [cytosol] + H2O [cytosol] + Acetaminophen glucuronide [cytosol] -> ADP [cytosol] + H+ [cytosol] + Pi [cytosol] + Acetaminophen glucuronide [extracellular]
   Genes: ABCC3 Closed in the default model.

336. uptake of acetaminophen-glucuronide-conjugate by the hepatocytes
   ATP [cytosol] + H2O [cytosol] + Acetaminophen glucuronide [extracellular] -> ADP [cytosol] + H+ [cytosol] + Pi [cytosol] + Acetaminophen glucuronide [cytosol]
   Genes: ABCC3 Closed in the default model.

337. NAPQIhr
   H+ + NADPH + O2 + acetaminophen/paracetamol -> 2 H2O + NADP+ + NAPQI  (endoplasmic reticulum) Closed in the default model.

338. TMACMPhr
   5 H+ + 6 NADPH + O2 + SAM + NAPQI + PAPS -> 5 H2O + 6 NADP+ + SAH + thiomethyl-conjugate-acetaminophen + PAP  (endoplasmic reticulum) Closed in the default model.

339. PAPitr
   PAP [endoplasmic reticulum] -> PAP [cytosol] Closed in the default model.

340. glucuronidation of thiomethyl-acetaminophen conjugate in hepatocytes
   UDP-glucuronate + thiomethyl-conjugate-acetaminophen -> H+ + UDP + glucuronide-thiomethyl-acetaminophen conjugate  (endoplasmic reticulum)
   Evidence: PMID 1026559 Closed in the default model.

341. formation of thiomethyl-sulphoxide-conjugate of acetaminophen in hepatocytes
   H+ + NADPH + O2 + thiomethyl-conjugate-acetaminophen -> H2O + NADP+ + thiomethyl-sulphoxide-conjugate-acetaminophen  (endoplasmic reticulum)
   Evidence: PMID 11215692 Closed in the default model.

342. glucuronidation of thiomethyl-sulphoxide-conjugate of acetaminophen in hepatocytes
   UDP-glucuronate + thiomethyl-sulphoxide-conjugate-acetaminophen -> H+ + UDP + thiomethyl-sulphoxide-acetaminophen-glucuronide  (endoplasmic reticulum)
   Evidence: PMID 1026559 Closed in the default model.

343. THSACMPitr
   thiomethyl-sulphoxide-conjugate-acetaminophen [endoplasmic reticulum] -> thiomethyl-sulphoxide-conjugate-acetaminophen [cytosol] Closed in the default model.

344. TMACMPitr
   thiomethyl-conjugate-acetaminophen [endoplasmic reticulum] -> thiomethyl-conjugate-acetaminophen [cytosol] Closed in the default model.

345. uptake of acetaminophen by the hepatocytes
   ATP [cytosol] + H2O [cytosol] + acetaminophen/paracetamol [extracellular] -> ADP [cytosol] + H+ [cytosol] + Pi [cytosol] + acetaminophen/paracetamol [cytosol]
   Genes: ABCC3 Closed in the default model.

346. uptake of acetaminophen-glutathione-conjugate into the enterocytes
   acetaminophen-glutathione-conjugate [extracellular] -> acetaminophen-glutathione-conjugate [cytosol]
   Evidence: PMID 533560 Closed in the default model.

347. efflux of acetaminophen-glutathione-conjugate from enterocytes into portal blood
   ATP [cytosol] + H2O [cytosol] + acetaminophen-glutathione-conjugate [cytosol] -> ADP [cytosol] + H+ [cytosol] + Pi [cytosol] + acetaminophen-glutathione-conjugate [extracellular]
   Genes: ABCC3 Closed in the default model.

348. uptake of acetaminophen-glutathione-conjugate by the hepatocytes
   ATP [cytosol] + H2O [cytosol] + acetaminophen-glutathione-conjugate [extracellular] -> ADP [cytosol] + H+ [cytosol] + Pi [cytosol] + acetaminophen-glutathione-conjugate [cytosol]
   Genes: ABCC3 Closed in the default model.

349. ACMPGLUTitr
   acetaminophen-glutathione-conjugate [cytosol] -> acetaminophen-glutathione-conjugate [endoplasmic reticulum] Closed in the default model.

350. ACMPGLUTTRsc
   acetaminophen-glutathione-conjugate -> glutamate + cysteine-conjugate-acetaminophen + glycine  (endoplasmic reticulum) Closed in the default model.

351. GLYitr
   glycine [endoplasmic reticulum] -> glycine [cytosol] Closed in the default model.

352. CYSACMPitr
   cysteine-conjugate-acetaminophen [endoplasmic reticulum] -> cysteine-conjugate-acetaminophen [cytosol] Closed in the default model.

353. acetylation of cysteine-conjugate-acetaminophen in hepatocytes
   acetyl-CoA + cysteine-conjugate-acetaminophen -> CoA + H+ + acetaminophen-mercapturate-conjugate/N-acetyl-cysteine-acetaminophen  (cytosol)
   Evidence: PMID 11215692 Closed in the default model.

354. efflux of acetaminophen-mercapturate-conjugate from enterocytes into portal blood
   ATP [cytosol] + H2O [cytosol] + acetaminophen-mercapturate-conjugate/N-acetyl-cysteine-acetaminophen [cytosol] -> ADP [cytosol] + H+ [cytosol] + Pi [cytosol] + acetaminophen-mercapturate-conjugate/N-acetyl-cysteine-acetaminophen [extracellular]
   Genes: ABCC3 Closed in the default model.

355. uptake of acetaminophen-mercapturate-conjugate by the hepatocytes
   ATP [cytosol] + H2O [cytosol] + acetaminophen-mercapturate-conjugate/N-acetyl-cysteine-acetaminophen [extracellular] -> ADP [cytosol] + H+ [cytosol] + Pi [cytosol] + acetaminophen-mercapturate-conjugate/N-acetyl-cysteine-acetaminophen [cytosol]
   Genes: ABCC3 Closed in the default model.

356. efflux of cysteine-conjugate-acetaminophen into hepatic vein
   ATP [cytosol] + H2O [cytosol] + cysteine-conjugate-acetaminophen [cytosol] -> ADP [cytosol] + H+ [cytosol] + Pi [cytosol] + cysteine-conjugate-acetaminophen [extracellular]
   Evidence: PMID 1026559, 11215692 Closed in the default model.

357. alternative pathway for formation of AM19 from AM1 in hepatocytes, EC 1.14.13.-, 1.14.14.1
   H+ + NADPH + O2 + AM1 (cyclosporine) -> H2O + NADP+ + AM19 (cyclosporine)  (endoplasmic reticulum)
   Genes: CYP3A5 or CYP3A4
   Evidence: PMID 8595701 Closed in the default model.

358. AM19CSitr
   AM19 (cyclosporine) [endoplasmic reticulum] -> AM19 (cyclosporine) [cytosol] Closed in the default model.

359. efflux of AM19-cyclosporine into bile
   ATP [cytosol] + H2O [cytosol] + AM19 (cyclosporine) [cytosol] -> ADP [cytosol] + H+ [cytosol] + Pi [cytosol] + AM19 (cyclosporine) [extracellular]
   Evidence: PMID 8361996, 8595701, 3276417, 1788988 Closed in the default model.

360. efflux of AM19-cyclosporine into hepatic vein
   AM19 (cyclosporine) [cytosol] -> AM19 (cyclosporine) [extracellular]
   Evidence: PMID 8361996, 8595701, 3276417, 1788988 Closed in the default model.

361. oxidation of AM9 to AM19 (cyclosporine) in hepatocytes
   H+ + NADPH + O2 + AM9 (cyclosporine) -> H2O + NADP+ + AM19 (cyclosporine)  (endoplasmic reticulum)
   Evidence: PMID 8361996, 2568911, 10503812 Closed in the default model.

362. demethylation of AM1A to AM1A4N in hepatocytes
   H+ + SAH + AM1A (cyclosporine) -> SAM + AM1A4N (cyclosporine)  (cytosol)
   Evidence: PMID 8361996, 2568911, 10503812 Closed in the default model.

363. efflux of AM1A4N-cyclosporine into bile
   ATP [cytosol] + H2O [cytosol] + AM1A4N (cyclosporine) [cytosol] -> ADP [cytosol] + H+ [cytosol] + Pi [cytosol] + AM1A4N (cyclosporine) [extracellular]
   Evidence: PMID 1788988, 8361996, 8595701, 3276417 Closed in the default model.

364. oxidation of AM1c to AM1Ac in hepatocytes (alternative mechanism)
   O2 + AM1c (cyclosporine) -> H+ + H2O + AM1Ac (cyclosporine)  (endoplasmic reticulum)
   Evidence: PMID 8595701, 8361996 Closed in the default model.

365. formation of AM1A-cyclosporine in hepatocytes
   NADPH + O2 + AM1AL (cyclosporine) -> H2O + NADP+ + AM1A (cyclosporine)  (endoplasmic reticulum)
   Evidence: PMID 8361996, 2568911, 10503812 Closed in the default model.

366. AM1ACSitr
   AM1A (cyclosporine) [endoplasmic reticulum] -> AM1A (cyclosporine) [cytosol] Closed in the default model.

367. efflux of AM1A-cyclosporine into bile
   ATP [cytosol] + H2O [cytosol] + AM1A (cyclosporine) [cytosol] -> ADP [cytosol] + H+ [cytosol] + Pi [cytosol] + AM1A (cyclosporine) [extracellular]
   Evidence: PMID 8361996, 8595701, 3276417, 1788988 Closed in the default model.

368. efflux of AM1A (cyclosporine) into portal blood
   AM1A (cyclosporine) [cytosol] -> AM1A (cyclosporine) [extracellular]
   Evidence: PMID 8849485, 1389941, 8361996, 8595701 Closed in the default model.

369. formation of AM1AL-cyclosporine in hepatocytes
   NADP+ + AM1 (cyclosporine) -> H+ + NADPH + AM1AL (cyclosporine)  (cytosol)
   Evidence: PMID 8361996, 2568911, 10503812 Closed in the default model.

370. efflux of AM1AL-cyclosporine into bile
   ATP [cytosol] + H2O [cytosol] + AM1AL (cyclosporine) [cytosol] -> ADP [cytosol] + H+ [cytosol] + Pi [cytosol] + AM1AL (cyclosporine) [extracellular]
   Evidence: PMID 1788988, 8361996, 8595701, 3276417 Closed in the default model.

371. efflux of AM1AL (cyclosporine) into portal blood
   AM1AL (cyclosporine) [cytosol] -> AM1AL (cyclosporine) [extracellular]
   Evidence: PMID 8849485, 1389941, 8361996, 8595701 Closed in the default model.

372. AM1ALCSitr
   AM1AL (cyclosporine) [cytosol] -> AM1AL (cyclosporine) [endoplasmic reticulum] Closed in the default model.

373. demethylation of AM1c9 to AM1c4N9 in hepatocytes (alternative mechanism)
   H+ + SAH + AM1c9 (cyclosporine) -> SAM + AM1c4N9 (cyclosporine)  (cytosol)
   Evidence: PMID 8595701, 8361996 Closed in the default model.

374. efflux of AM1c4N9-cyclosporine into bile
   ATP [cytosol] + H2O [cytosol] + AM1c4N9 (cyclosporine) [cytosol] -> ADP [cytosol] + H+ [cytosol] + Pi [cytosol] + AM1c4N9 (cyclosporine) [extracellular]
   Evidence: PMID 1788988, 8361996, 8595701, 3276417 Closed in the default model.

375. oxidation of AM1c to AM1c9 in hepatocytes (alternative mechanism)
   H+ + NADPH + O2 + AM1c (cyclosporine) -> H2O + NADP+ + AM1c9 (cyclosporine)  (endoplasmic reticulum)
   Evidence: PMID 8595701, 8361996 Closed in the default model.

376. AM1C9CSitr
   AM1c9 (cyclosporine) [endoplasmic reticulum] -> AM1c9 (cyclosporine) [cytosol] Closed in the default model.

377. efflux of AM1c9-cyclosporine into bile
   ATP [cytosol] + H2O [cytosol] + AM1c9 (cyclosporine) [cytosol] -> ADP [cytosol] + H+ [cytosol] + Pi [cytosol] + AM1c9 (cyclosporine) [extracellular]
   Evidence: PMID 8361996, 8595701, 3276417, 1788988 Closed in the default model.

378. efflux of AM1c9-cyclosporine into hepatic vein
   AM1c9 (cyclosporine) [cytosol] -> AM1c9 (cyclosporine) [extracellular]
   Evidence: PMID 8361996, 8595701, 3276417, 1788988 Closed in the default model.

379. oxidation of cyclosporine to AM1c in hepatocytes
   H+ + NADPH + O2 + cyclosporine -> H2O + NADP+ + AM1c (cyclosporine)  (endoplasmic reticulum)
   Evidence: PMID 8361996, 2568911, 10503812 Closed in the default model.

380. glucuronidation of AM1c in hepatocytes
   UDP-glucuronate + AM1c (cyclosporine) -> H+ + UDP + AM1c-glucuronide (cyclosporine)  (endoplasmic reticulum)
   Evidence: PMID 8361996 Closed in the default model.

381. AM1CCSitr
   AM1c (cyclosporine) [endoplasmic reticulum] -> AM1c (cyclosporine) [cytosol] Closed in the default model.

382. efflux of AM1c-cyclosporine into bile
   ATP [cytosol] + H2O [cytosol] + AM1c (cyclosporine) [cytosol] -> ADP [cytosol] + H+ [cytosol] + Pi [cytosol] + AM1c (cyclosporine) [extracellular]
   Evidence: PMID 8361996, 8595701, 3276417, 1788988 Closed in the default model.

383. efflux of AM1c-cyclosporine into hepatic vein
   AM1c (cyclosporine) [cytosol] -> AM1c (cyclosporine) [extracellular]
   Evidence: PMID 8361996, 8595701, 3276417, 1788988 Closed in the default model.

384. oxidation of cyclosporine to AM1 in hepatocytes, EC 1.14.13.-, 1.14.14.1
   H+ + NADPH + O2 + cyclosporine -> H2O + NADP+ + AM1 (cyclosporine)  (endoplasmic reticulum)
   Genes: CYP3A5 or CYP3A4
   Evidence: PMID 8361996, 2568911, 10503812 Closed in the default model.

385. AM1CSAitr
   AM1 (cyclosporine) [endoplasmic reticulum] -> AM1 (cyclosporine) [cytosol] Closed in the default model.

386. efflux of AM1 (cyclosporine) into portal blood
   AM1 (cyclosporine) [cytosol] -> AM1 (cyclosporine) [extracellular]
   Evidence: PMID 8849485, 1389941, 8361996, 8595701 Closed in the default model.

387. efflux of AM1-cyclosporine into bile
   ATP [cytosol] + H2O [cytosol] + AM1 (cyclosporine) [cytosol] -> ADP [cytosol] + H+ [cytosol] + Pi [cytosol] + AM1 (cyclosporine) [extracellular]
   Evidence: PMID 8361996, 8595701, 3276417, 1788988 Closed in the default model.

388. demethylation of AM9 to AM4N9 in hepatocytes
   H+ + SAH + AM9 (cyclosporine) -> SAM + AM4N9 (cyclosporine)  (cytosol)
   Evidence: PMID 8361996, 2568911, 10503812 Closed in the default model.

389. efflux of AM4N9-cyclosporine into hepatic vein
   AM4N9 (cyclosporine) [cytosol] -> AM4N9 (cyclosporine) [extracellular]
   Evidence: PMID 8361996, 8595701, 3276417, 1788988 Closed in the default model.

390. efflux of AM4N9-cyclosporine into bile
   ATP [cytosol] + H2O [cytosol] + AM4N9 (cyclosporine) [cytosol] -> ADP [cytosol] + H+ [cytosol] + Pi [cytosol] + AM4N9 (cyclosporine) [extracellular]
   Evidence: PMID 8361996, 8595701, 3276417, 1788988 Closed in the default model.

391. oxidation of AM4N to AM4N9 in hepatocytes
   H+ + NADPH + O2 + AM4N (cyclosporine) -> H2O + NADP+ + AM4N9 (cyclosporine)  (endoplasmic reticulum)
   Evidence: PMID 8361996, 2568911, 10503812 Closed in the default model.

392. AM4N9CSitr
   AM4N9 (cyclosporine) [endoplasmic reticulum] -> AM4N9 (cyclosporine) [cytosol] Closed in the default model.

393. demethylation of cyclosporine to AM4N in hepatocytes
   H+ + SAH + cyclosporine -> SAM + AM4N (cyclosporine)  (cytosol)
   Evidence: PMID 8361996, 2568911, 10503812 Closed in the default model.

394. efflux of AM4N-cyclosporine into bile
   ATP [cytosol] + H2O [cytosol] + AM4N (cyclosporine) [cytosol] -> ADP [cytosol] + H+ [cytosol] + Pi [cytosol] + AM4N (cyclosporine) [extracellular]
   Evidence: PMID 8361996, 8595701, 3276417, 1788988 Closed in the default model.

395. efflux of AM4N (cyclosporine) into portal blood
   AM4N (cyclosporine) [cytosol] -> AM4N (cyclosporine) [extracellular]
   Evidence: PMID 8849485, 1389941, 8361996, 8595701 Closed in the default model.

396. AM4NCSitr
   AM4N (cyclosporine) [cytosol] -> AM4N (cyclosporine) [endoplasmic reticulum] Closed in the default model.

397. oxidation of cyclosporine to AM9 in hepatocytes, EC 1.14.13.-, 1.14.14.1
   H+ + NADPH + O2 + cyclosporine -> H2O + NADP+ + AM9 (cyclosporine)  (endoplasmic reticulum)
   Genes: CYP3A5 or CYP3A4
   Evidence: PMID 8361996, 2568911, 10503812 Closed in the default model.

398. AM9CSAitr
   AM9 (cyclosporine) [endoplasmic reticulum] -> AM9 (cyclosporine) [cytosol] Closed in the default model.

399. efflux of AM9-cyclosporine into bile
   ATP [cytosol] + H2O [cytosol] + AM9 (cyclosporine) [cytosol] -> ADP [cytosol] + H+ [cytosol] + Pi [cytosol] + AM9 (cyclosporine) [extracellular]
   Evidence: PMID 8361996, 8595701, 3276417, 1788988 Closed in the default model.

400. efflux of AM9 (cyclosporine) into portal blood
   AM9 (cyclosporine) [cytosol] -> AM9 (cyclosporine) [extracellular]
   Evidence: PMID 8849485, 1389941, 8361996, 8595701 Closed in the default model.

401. uptake of atorvastatin by enterocytes by MCT1
   H+ [extracellular] + atorvastatin-acid [extracellular] -> H+ [cytosol] + atorvastatin-acid [cytosol]
   Genes: SLC16A1
   Evidence: PMID 10751037, 14695265, 9639576 Closed in the default model.

402. efflux of atorvastatin acid by P-gp from the enterocytes into lumen, EC 3.6.3.44
   ATP [cytosol] + H2O [cytosol] + atorvastatin-acid [cytosol] -> ADP [cytosol] + H+ [cytosol] + Pi [cytosol] + atorvastatin-acid [extracellular]
   Genes: ABCB1
   Evidence: PMID 10751037, 15616150 Closed in the default model.

403. uptake of atorvastatin by enterocytes
   HCO3- [cytosol] + atorvastatin-acid [extracellular] -> HCO3- [extracellular] + atorvastatin-acid [cytosol]
   Genes: SLCO2B1 Closed in the default model.

404. lactonization of atorvastatin in hepatocytes
   ATP + atorvastatin-acid -> AMP + PPi + atorvastatin-lactone  (cytosol)
   Evidence: PMID 11038166, 14531725, 11950779 Closed in the default model.

405. conversion of lactone to acid form of atorvastatin in hepatocytes, EC 3.1.1.2
   H2O + atorvastatin-lactone -> H+ + atorvastatin-acid  (cytosol)
   Genes: PON3
   Evidence: PMID 11038166, 14531725, 11950779 Closed in the default model.

406. ATVACIDitr
   atorvastatin-acid [cytosol] -> atorvastatin-acid [endoplasmic reticulum] Closed in the default model.

407. glucuronidation of atorvastatin to atorvastatin acyl glucuronide (G2) in hepatocytes, EC 2.4.1.17
   UDP-glucuronate + atorvastatin-acid -> UDP + atorvastatin-acyl-glucuronide / G2  (endoplasmic reticulum)
   Genes: UGT2B7 or UGT1A1 or UGT1A8 or UGT1A3 or UGT1A4
   Evidence: PMID 17470524 Closed in the default model.

408. spontaneous conversion of glucuronide (G2) to lactone form of atorvastatin
   atorvastatin-acyl-glucuronide / G2 -> glucuronate + atorvastatin-lactone  (endoplasmic reticulum)
   Evidence: PMID 17470524 Closed in the default model.

409. glucuronidation of atorvastatin lactone to atorvastain lactone ether glucuronide (G3) in hepatocytes, EC 2.4.1.17
   UDP-glucuronate + atorvastatin-lactone -> H+ + UDP + atorvastatin-lactone-ether-glucuronide / G3  (endoplasmic reticulum)
   Genes: UGT2B7 or UGT1A1 or UGT1A8 or UGT1A3 or UGT1A4
   Evidence: PMID 17470524 Closed in the default model.

410. spontaneous conversion of atorvastain lactone ether glucuronide (G3) to atorvastatin-lactone in hepatocytes
   H2O + atorvastatin-lactone-ether-glucuronide / G3 -> glucuronate + atorvastatin-lactone  (endoplasmic reticulum)
   Evidence: PMID 17470524 Closed in the default model.

411. glucuronidation of atorvastatin to atorvastatin ether glucuronide (G1) in hepatocytes, EC 2.4.1.17
   2 UDP-glucuronate + atorvastatin-acid -> 2 H+ + 2 UDP + atorvastatin-ether-glucuronide -G1  (endoplasmic reticulum)
   Genes: UGT1A9 or UGT1A3 or UGT1A4
   Evidence: PMID 17470524

412. spontaneous conversion of atorvastatin ether glucuronide (G1) to atorvastatin-acid
   2 H2O + atorvastatin-ether-glucuronide -G1 -> 2 glucuronate + atorvastatin-acid  (endoplasmic reticulum)
   Evidence: PMID 17470524

413. efflux of atorvastatin lactone by P-gp from the enterocytes into lumen, EC 3.6.3.44
   ATP [cytosol] + H2O [cytosol] + atorvastatin-lactone [cytosol] -> ADP [cytosol] + H+ [cytosol] + Pi [cytosol] + atorvastatin-lactone [extracellular]
   Genes: ABCB1
   Evidence: PMID 15616150 Closed in the default model.

414. uptake of atorvastatin-lactone into hepatocytes
   HCO3- [cytosol] + atorvastatin-lactone [extracellular] -> HCO3- [extracellular] + atorvastatin-lactone [cytosol]
   Genes: SLCO1B1 or SLCO2B1 Closed in the default model.

415. ATVLACitr
   atorvastatin-lactone [cytosol] -> atorvastatin-lactone [endoplasmic reticulum] Closed in the default model.

416. passive diffusion of atorvastatin lactone into hepatocytes
   atorvastatin-lactone [extracellular] -> atorvastatin-lactone [cytosol]
   Evidence: PMID 21710988, 14531725 Closed in the default model.

417. passive diffusion of atorvastatin into enterocytes
   atorvastatin-acid [extracellular] -> atorvastatin-acid [cytosol]
   Evidence: PMID 21710988, 14531725 Closed in the default model.

418. excretion of carboxy-gliclazide into bile
   ATP [cytosol] + H2O [cytosol] + carboxy-gliclazide [cytosol] -> ADP [cytosol] + H+ [cytosol] + Pi [cytosol] + carboxy-gliclazide [extracellular]
   Evidence: PMID 1794262 Closed in the default model.

419. oxidation of methyl-hydroxy-gliclazide to carboxy-gliclazide in hepatocytes
   O2 + Methyl-hydroxy-gliclazide -> H+ + H2O + carboxy-gliclazide  (endoplasmic reticulum)
   Evidence: PMID 18204476, 1794262, 17517049, 8825191, 3984386 Closed in the default model.

420. CRGLZitr
   carboxy-gliclazide [endoplasmic reticulum] -> carboxy-gliclazide [cytosol] Closed in the default model.

421. excretion of carboxy-gliclazide into hepatic vein
   carboxy-gliclazide [cytosol] -> carboxy-gliclazide [extracellular]
   Evidence: PMID 8825191 Closed in the default model.

422. hydroxylation of cerivastatin-M1 to M24 in hepatocytes, EC 1.14.14.1, 1.14.13.-
   H+ + NADPH + O2 + cerivastatin-M1 -> H2O + NADP+ + cerivastatin-M24  (endoplasmic reticulum)
   Genes: CYP2C8 or CYP3A4
   Evidence: PMID 10976657, 12433802, 9172950, 10976657, 20739906, 9804052, 11129127 Closed in the default model.

423. CRVSM24itr
   cerivastatin-M24 [endoplasmic reticulum] -> cerivastatin-M24 [cytosol] Closed in the default model.

424. efflux of cerivastatin-M24 into bile
   ATP [cytosol] + H2O [cytosol] + cerivastatin-M24 [cytosol] -> ADP [cytosol] + H+ [cytosol] + Pi [cytosol] + cerivastatin-M24 [extracellular]
   Genes: ABCG2 Closed in the default model.